CG (cumbof/muODE): Reactions with no subsystem (part 1 of 3)
Organism: an organism or community that the file does not name
419 reactions and 225 genes.

1. trehalose transport via PEP:Pyr PTS (rxn02005_c0)
   Phosphoenolpyruvate [cytosol] + TRHL [extracellular space] → Pyruvate [cytosol] + Trehalose 6-phosphate [cytosol]
   Genes: CP102272_1_2254 or CP102272_1_3636 or CP102272_1_4184

2. L-ascorbate transport via PEP:Pyr PTS (periplasm) (rxn08158_c0)
   Phosphoenolpyruvate [cytosol] + L-Ascorbate [extracellular space] ⇌ Pyruvate [cytosol] + L-Ascorbate 6-phosphate [cytosol]
   Genes: CP102272_1_25

3. (R)-Lactate:NAD+ oxidoreductase (rxn00500_c0), EC 1.1.1.28
   NAD + D-Lactate ⇌ H+ + Pyruvate + NADH  (cytosol)

4. rxn01619 (rxn01619_c0), EC 4.1.2.53
   2-Dehydro-3-deoxy-L-rhamnonate ⇌ Pyruvate + L-Lactaldehyde  (cytosol)

5. 3-sulfolactate bisulfite-lyase (rxn15696_c0), EC 4.4.1.24
   (2R)-3-Sulfolactate ⇌ Pyruvate + Sulfite  (cytosol)

6. pyruvate reversible transport via proton symport (rxn05469_c0)
   H+ [extracellular space] + Pyruvate [extracellular space] ⇌ H+ [cytosol] + Pyruvate [cytosol]

7. taurine:pyruvate aminotransferase (rxn03924_c0), EC 2.6.1.77
   Pyruvate + Taurine ⇌ L-Alanine + Sulfoacetaldehyde  (cytosol)

8. Alanine-Sodium symporter (rxn05215_c0)
   Na+ [extracellular space] + L-Alanine [extracellular space] ⇌ L-Alanine [cytosol] + Na+ [cytosol]
   Genes: CP102272_1_2286 or CP102272_1_844

9. L-alanine transport in via proton symport (rxn05496_c0)
   H+ [extracellular space] + L-Alanine [extracellular space] ⇌ H+ [cytosol] + L-Alanine [cytosol]
   Genes: CP102272_1_2286 or CP102272_1_844

10. Bacterial Gram-positive biomass reaction (bio1)
   36.5027 H2O + 0.00443444 TPP + 41.3099 ATP + 0.00443444 NAD + 0.00443444 GSH + 0.00443444 NADP + 0.302882 L-Glutamate + 0.302882 L-Glutamine + 0.0434227 UTP + 0.131708 L-Methionine + 0.00443444 S-Adenosyl-L-methionine + 0.00443444 CoA + 0.25153 L-Serine + 0.310489 L-Alanine + 0.065235 GTP + 0.172124 L-Aspartate + 0.475006 Glycine + 0.37563 L-Lysine + 0.172124 L-Asparagine + 0.224427 L-Arginine + 0.0401912 CTP + 0.063239 L-Tryptophan + 0.204457 L-Phenylalanine + 0.128855 L-Tyrosine + 0.216819 L-Threonine + 0.0660919 L-Cysteine + 0.00443444 FAD + 0.00443444 Tetrahydrofolate + 0.00443444 10-Formyltetrahydrofolate + 0.00443444 5-Methyltetrahydrofolate + 0.403208 L-Leucine + 0.0142772 dATP + 0.00443444 Putrescine + 0.0950963 L-Histidine + 0.357086 L-Valine + 0.186864 L-Proline + 0.0277901 dGTP + 0.0142772 TTP + 0.313818 L-Isoleucine + 0.0277901 dCTP + 0.00729445 Sulfate + 0.00189232 Bactoprenyl diphosphate + 0.00443444 Heme + 0.00729445 Mn2+ + 0.00729445 Zn2+ + 0.00729445 Co2+ + 0.00443444 Spermidine + 0.00729445 fe3 + 0.00443444 ACP + 0.00729445 Ca2+ + 0.00729445 Cu2+ + 0.00729445 Fe2+ + 0.00729445 K+ + 0.00729445 Cl- + 0.00443444 Menaquinone 8 + 0.00729445 Mg + 0.00868943 phosphatidylethanolamine dioctadecanoyl + 0.00189232 glycerol teichoic acid (n=45), linked, unsubstituted + 0.00189232 glycerol teichoic acid (n=45), linked, glucose substituted + 0.00189232 glycerol teichoic acid (n=45), linked, D-ala substituted + 0.00868943 Diisoheptadecanoylphosphatidylethanolamine + 0.00868943 Dianteisoheptadecanoylphosphatidylethanolamine + 0.00443444 Pyridoxal phosphate + 0.00443444 2-Demethylmenaquinone 8 + 0.00443444 Riboflavin + 0.00443444 Calomide + 0.00443444 Siroheme + 0.00868943 Phosphatidylglycerol dioctadecanoyl + 0.00868943 Stearoylcardiolipin (B. subtilis) + 0.00868943 Diisoheptadecanoylphosphatidylglycerol + 0.00868943 Isoheptadecanoylcardiolipin (B. subtilis) + 0.00868943 Dianteisoheptadecanoylphosphatidylglycerol + 0.00868943 Anteisoheptadecanoylcardiolipin (B. subtilis) + 0.00189232 tcam + 0.00189232 Peptidoglycan polymer (n subunits) + 0.00189232 Stearoyllipoteichoic acid (n=24), linked, unsubstituted + 0.00189232 Isoheptadecanoyllipoteichoic acid (n=24), linked, unsubstituted + 0.00189232 Anteisoheptadecanoyllipoteichoic acid (n=24), linked, unsubstituted + 0.00189232 Stearoyllipoteichoic acid (n=24), linked, glucose substituted + 0.00189232 Isoheptadecanoyllipoteichoic acid (n=24), linked, glucose substituted + 0.00189232 Anteisoheptadecanoyllipoteichoic acid (n=24), linked, glucose substituted + 0.00189232 Stearoyllipoteichoic acid (n=24), linked, N-acetyl-D-glucosamine + 0.00189232 Isoheptadecanoyllipoteichoic acid (n=24), linked, N-acetyl-D-glucosamine + 0.00189232 Anteisoheptadecanoyllipoteichoic acid (n=24), linked, N-acetyl-D-glucosamine + 0.00189232 Stearoyllipoteichoic acid (n=24), linked, D-alanine substituted + 0.00189232 Isoheptadecanoyllipoteichoic acid (n=24), linked, D-alanine substituted + 0.00189232 Anteisoheptadecanoyllipoteichoic acid (n=24), linked, D-alanine substituted → 0.285899 PPi + 41.2497 Phosphate + 41.257 H+ + 41.257 ADP + 0.00443444 Dimethylbenzimidazole + 0.00756929 Peptidoglycan polymer (n-1 subunits) + 0.00443444 apo-ACP + 0.00443444 Cobinamide + Biomass  (cytosol)

11. ATP:cobinamide Cobeta-adenosyltransferase (rxn05029_c0), EC 2.5.1.17
   ATP + Cobinamide ⇌ Triphosphate + Adenosyl cobinamide  (cytosol)

12. ATP:cob(I)yrinic acid-a,c-diamide Cobeta-adenosyltransferase (rxn03535_c0), EC 2.5.1.17
   ATP + Cob(I)yrinate diamide ⇌ Triphosphate + Adenosyl cobyrinate diamide  (cytosol)

13. Adenosyl cobinamide kinase (rxn03536_c0), EC 2.7.1.156
   ATP + Adenosyl cobinamide → H+ + ADP + Adenosyl cobinamide phosphate  (cytosol)

14. Adenosyl cobinamide phosphate guanyltransferase (rxn03537_c0), EC 2.7.7.62
   GTP + Adenosyl cobinamide phosphate ⇌ PPi + Adenosylcobinamide-GDP  (cytosol)

15. Adenosylcobalamin 5'-phosphate synthase (rxn03538_c0), EC 2.7.8.26
   alpha-Ribazole + Adenosylcobinamide-GDP ⇌ H+ + GMP + Calomide  (cytosol)

16. ATP:GMP phosphotransferase (rxn00239_c0), EC 2.7.4.8
   H+ + ATP + GMP ⇌ ADP + GDP  (cytosol)

17. Guanosine 5'-monophosphate phosphohydrolase (rxn00913_c0), EC 3.1.3.5
   H2O + GMP → Phosphate + Guanosine  (cytosol)

18. Guanosine ion-coupled transport (rxn05204_c0)
   H+ [extracellular space] + Guanosine [extracellular space] ⇌ H+ [cytosol] + Guanosine [cytosol]
   Genes: CP102272_1_126 or CP102272_1_3284

19. transport of guanosine [extraorganism-cytosol](secondary symport) (rxn12427_c0)
   H+ [extracellular space] + Guanosine [periplasm] ⇌ H+ [cytosol] + Guanosine [cytosol]
   Genes: CP102272_1_126 or CP102272_1_3284

20. CoA:apo-[acyl-carrier-protein] pantetheinephosphotransferase (rxn06023_c0), EC 2.7.8.7
   CoA + apo-ACP ⇌ H+ + ACP + Adenosine 3-5-bisphosphate  (cytosol)

21. Adenosine 3',5'-bisphosphate 3'-phosphohydrolase (rxn00137_c0), EC 3.1.3.7
   H2O + Adenosine 3-5-bisphosphate → Phosphate + AMP  (cytosol)

22. Peptidoglycan subunit synthesis (rxn10199_c0)
   Undecaprenyl-diphospho-N-acetylmuramoyl--N-acetylglucosamine-L-ala-D-glu-meso-2-6-diaminopimeloyl-D-ala-D-ala + Peptidoglycan polymer (n-1 subunits) ⇌ Bactoprenyl diphosphate + Peptidoglycan polymer (n subunits)  (cytosol)

23. trehalose 6-phosphate:phosphate b-D-glucosyltransferase (rxn04020_c0), EC 2.4.1.216
   Phosphate + Trehalose 6-phosphate → D-glucose-6-phosphate + beta-D-Glucose 1-phosphate  (cytosol)

24. myo-Inositol Synthesis (rxn33927_c0), EC 3.1.3.25
   H2O + D-glucose-6-phosphate → Phosphate + L-Inositol  (cytosol)

25. Myo-inositol transporter 1 (rxn05593_c0)
   H+ [extracellular space] + L-Inositol [extracellular space] ⇌ H+ [cytosol] + L-Inositol [cytosol]
   Genes: CP102272_1_1159 or CP102272_1_1215 or CP102272_1_1659 or CP102272_1_188 or CP102272_1_2001 or CP102272_1_2752 or CP102272_1_2857 or CP102272_1_2966 or CP102272_1_3161 or CP102272_1_3306 or CP102272_1_3421 or CP102272_1_396 or CP102272_1_3974 or CP102272_1_4007 or CP102272_1_4150 or CP102272_1_4194 or CP102272_1_4895 or CP102272_1_5039 or CP102272_1_5125 or CP102272_1_5221 or CP102272_1_5370 or CP102272_1_660

26. Na+/myo-inositol symporter (periplasm) (rxn08752_c0)
   Na+ [extracellular space] + L-Inositol [extracellular space] ⇌ L-Inositol [cytosol] + Na+ [cytosol]
   Genes: CP102272_1_1159 or CP102272_1_1215 or CP102272_1_1659 or CP102272_1_188 or CP102272_1_2001 or CP102272_1_2752 or CP102272_1_2857 or CP102272_1_2966 or CP102272_1_3161 or CP102272_1_3306 or CP102272_1_3421 or CP102272_1_396 or CP102272_1_3974 or CP102272_1_4007 or CP102272_1_4150 or CP102272_1_4194 or CP102272_1_4895 or CP102272_1_5039 or CP102272_1_5125 or CP102272_1_5221 or CP102272_1_5370 or CP102272_1_660

27. ATP phosphohydrolase (polar-amino-acid-importing) (rxn05146_c0), EC 3.6.3.21
   H2O [cytosol] + ATP [cytosol] + L-Glutamate [extracellular space] → Phosphate [cytosol] + H+ [cytosol] + ADP [cytosol] + L-Glutamate [cytosol]
   Genes: CP102272_1_1416 or CP102272_1_2987 or CP102272_1_4314 or CP102272_1_5150 or CP102272_1_575 or CP102272_1_576 or CP102272_1_577

28. GLUt2 (rxn05297_c0)
   L-Glutamate [extracellular space] + H+ [extracellular space] ⇌ H+ [cytosol] + L-Glutamate [cytosol]
   Genes: CP102272_1_1521 or CP102272_1_3272 or CP102272_1_3311 or CP102272_1_4051 or CP102272_1_4795 or CP102272_1_5425

29. Na+/glutamate symport (rxn05298_c0)
   L-Glutamate [extracellular space] + Na+ [extracellular space] ⇌ L-Glutamate [cytosol] + Na+ [cytosol]
   Genes: CP102272_1_1521 or CP102272_1_3272 or CP102272_1_3311 or CP102272_1_4051 or CP102272_1_4795 or CP102272_1_5425

30. L-Glutamate:L-cysteine gamma-ligase (ADP-forming) (rxn00646_c0), EC 6.3.2.2
   ATP + L-Glutamate + L-Cysteine → Phosphate + H+ + ADP + gamma-Glutamylcysteine  (cytosol)

31. gamma-L-Glutamyl-L-cysteine:glycine ligase (ADP-forming) (rxn00351_c0), EC 6.3.2.3
   ATP + Glycine + gamma-Glutamylcysteine → Phosphate + H+ + ADP + GSH  (cytosol)

32. beta-alanine:2-oxoglutarate aminotransferase (rxn00657_c0), EC 2.6.1.120
   2-Oxoglutarate + beta-Alanine ⇌ L-Glutamate + 3-Oxopropanoate  (cytosol)

33. D-Glucose-ABC transport (rxn05147_c0), EC 7.5.2.-
   H2O [cytosol] + ATP [cytosol] + D-Glucose [extracellular space] → Phosphate [cytosol] + H+ [cytosol] + D-Glucose [cytosol] + ADP [cytosol]
   Genes: CP102272_1_1159 or CP102272_1_1215 or CP102272_1_1659 or CP102272_1_188 or CP102272_1_1935 or CP102272_1_2750 or CP102272_1_2752 or CP102272_1_2966 or CP102272_1_3161 or CP102272_1_3162 or CP102272_1_3306 or CP102272_1_3421 or CP102272_1_3669 or CP102272_1_3867 or CP102272_1_3913 or CP102272_1_396 or CP102272_1_3974 or CP102272_1_4007 or CP102272_1_4149 or CP102272_1_4150 or CP102272_1_4151 or CP102272_1_4194 or CP102272_1_4427 or CP102272_1_4473 or CP102272_1_4523 or CP102272_1_4739 or CP102272_1_4895 or CP102272_1_4900 or CP102272_1_4918 or CP102272_1_5039 or CP102272_1_5221 or CP102272_1_5370 or CP102272_1_5442 or CP102272_1_5491 or CP102272_1_660 or CP102272_1_8 or CP102272_1_914

34. D-Glucose:D-fructose oxidoreductase (rxn00633_c0), EC 1.1.99.28
   D-Glucose + D-Fructose → Sorbitol + Gluconolactone  (cytosol)

35. gluconolactonase (rxn12197_c0), EC 3.1.1.17
   H2O [cytosol] + Gluconolactone [cytosol] → GLCN [cytosol] + H+ [extracellular space]

36. D-gluconate transport via proton symport, reversible (rxn05571_c0)
   H+ [extracellular space] + GLCN [extracellular space] ⇌ H+ [cytosol] + GLCN [cytosol]

37. ABC-type manganese permease complex (rxn05149_c0), EC 3.6.3.35, 3.A.1.15.-, 7.2.2.c
   H2O [cytosol] + ATP [cytosol] + Mn2+ [extracellular space] → Phosphate [cytosol] + H+ [cytosol] + ADP [cytosol] + Mn2+ [cytosol]
   Genes: CP102272_1_3357 or CP102272_1_3696 or CP102272_1_407 or CP102272_1_5119

38. manganese transport in via proton antiport (rxn05618_c0), EC 2.A.55.-.-
   2 H+ [cytosol] + Mn2+ [extracellular space] ⇌ Mn2+ [cytosol] + 2 H+ [extracellular space]
   Genes: CP102272_1_3357 or CP102272_1_3696 or CP102272_1_407

39. ATP phosphohydrolase (polar-amino-acid-importing) (rxn05152_c0), EC 3.6.3.21
   H2O [cytosol] + ATP [cytosol] + L-Aspartate [extracellular space] → Phosphate [cytosol] + H+ [cytosol] + ADP [cytosol] + L-Aspartate [cytosol]
   Genes: CP102272_1_1416 or CP102272_1_2987 or CP102272_1_4314 or CP102272_1_5150 or CP102272_1_575 or CP102272_1_576 or CP102272_1_577

40. Aspartate-H+ symport (rxn05217_c0)
   L-Aspartate [extracellular space] + H+ [extracellular space] ⇌ H+ [cytosol] + L-Aspartate [cytosol]
   Genes: CP102272_1_3272 or CP102272_1_4051

41. L-aspartate oxidase (rxn13812_c0)
   L-Aspartate + Glycerone-phosphate + FAD → 2 H2O + Phosphate + FADH2 + Quinolinate  (cytosol)

42. Nicotinate-nucleotide:pyrophosphate phosphoribosyltransferase (carboxylating) (rxn02402_c0), EC 2.4.2.19
   H+ + PRPP + Quinolinate → PPi + CO2 + Nicotinate ribonucleotide  (cytosol)

43. ATP:nicotinamide-nucleotide adenylyltransferase (rxn02155_c0), EC 2.7.7.18
   ATP + Nicotinate ribonucleotide ⇌ PPi + Deamido-NAD  (cytosol)

44. sulfate-transporting ATPase (rxn05153_c0), EC 3.6.3.25
   H2O [cytosol] + ATP [cytosol] + Sulfate [extracellular space] → Phosphate [cytosol] + H+ [cytosol] + ADP [cytosol] + Sulfate [cytosol]

45. ATP phosphohydrolase (glycerol-3-phosphate-importing) (rxn05158_c0), EC 3.6.3.20, 7.6.2.j
   H2O [cytosol] + ATP [cytosol] + Glycerol-3-phosphate [extracellular space] → Phosphate [cytosol] + H+ [cytosol] + ADP [cytosol] + Glycerol-3-phosphate [cytosol]
   Genes: CP102272_1_1935 or CP102272_1_3669 or CP102272_1_3867 or CP102272_1_3913 or CP102272_1_4427 or CP102272_1_4473 or CP102272_1_4523 or CP102272_1_4739 or CP102272_1_4918 or CP102272_1_5247 or CP102272_1_5442 or CP102272_1_5491 or CP102272_1_8 or CP102272_1_914

46. CTP:sn-glycerol-3-phosphate cytidylyltransferase (rxn00621_c0), EC 2.7.7.39
   CTP + Glycerol-3-phosphate ⇌ PPi + CDPglycerol  (cytosol)

47. CDP-glycerol:poly(glycerophosphate) glycerophosphotransferase (rxn10192_c0), EC 2.7.8.12
   45 CDPglycerol + N-Acetyl-beta-D-mannosaminyl-1,4-N-acetyl-D- glucosaminyldiphosphoundecaprenol ⇌ 45 H+ + 45 CMP + Prenol-45n teichoic acid  (cytosol)

48. D-alanine-poly(phosphoribitol) ligase (rxn10191_c0), EC 6.1.1.13
   45 ATP + 45 D-Alanine + Prenol-45n teichoic acid → 45 PPi + 90 H+ + 45 AMP + Prenol-45n teichoic acid-alanine substituted  (cytosol)

49. Poly(glycerol-phosphate) alpha-glucosyltransferase (rxn10193_c0), EC 2.4.1.52
   45 UDP-glucose + Prenol-45n teichoic acid ⇌ 45 UDP + Prenol-45n teichoic acid-glucose substituted  (cytosol)

50. stearoyl-lipoteichoic acid synthesis (n=24), linked, unsubstituted (rxn10291_c0), EC 2.7.8.12
   24 CDPglycerol + Diglucosyl-1,2 distearoylglycerol ⇌ 24 H+ + 24 CMP + Stearoyllipoteichoic acid (n=24), linked, unsubstituted  (cytosol)

51. stearoyl-lipoteichoic acid synthesis (n=24), linked, glucose substituted (rxn10300_c0), EC 2.4.1.52
   24 UDP-glucose + Stearoyllipoteichoic acid (n=24), linked, unsubstituted ⇌ 24 UDP + Stearoyllipoteichoic acid (n=24), linked, glucose substituted  (cytosol)

52. stearoyl-lipoteichoic acid synthesis (n=24), linked, N-acetylglucosamine substituted (rxn10309_c0), EC 2.7.8.-
   24 UDP-N-acetylglucosamine + Stearoyllipoteichoic acid (n=24), linked, unsubstituted ⇌ 24 UDP + Stearoyllipoteichoic acid (n=24), linked, N-acetyl-D-glucosamine  (cytosol)

53. stearoyl-lipoteichoic acid synthesis (n=24), unlinked, D-alanine substituted (rxn10318_c0)
   24 ATP + 24 D-Alanine + Stearoyllipoteichoic acid (n=24), linked, unsubstituted → 24 PPi + 48 H+ + 24 AMP + Stearoyllipoteichoic acid (n=24), linked, D-alanine substituted  (cytosol)

54. isoheptadecanoyl-lipoteichoic acid synthesis (n=24), linked, unsubstituted (rxn10292_c0), EC 2.7.8.12
   24 CDPglycerol + Diglucosyl-1,2 diisoheptadecanoylglycerol ⇌ 24 H+ + 24 CMP + Isoheptadecanoyllipoteichoic acid (n=24), linked, unsubstituted  (cytosol)

55. isoheptadecanoyl-lipoteichoic acid synthesis (n=24), linked, glucose substituted (rxn10301_c0), EC 2.4.1.52
   24 UDP-glucose + Isoheptadecanoyllipoteichoic acid (n=24), linked, unsubstituted ⇌ 24 UDP + Isoheptadecanoyllipoteichoic acid (n=24), linked, glucose substituted  (cytosol)

56. isoheptadecanoyl-lipoteichoic acid synthesis (n=24), linked, N-acetylglucosamine substituted (rxn10310_c0), EC 2.7.8.-
   24 UDP-N-acetylglucosamine + Isoheptadecanoyllipoteichoic acid (n=24), linked, unsubstituted ⇌ 24 UDP + Isoheptadecanoyllipoteichoic acid (n=24), linked, N-acetyl-D-glucosamine  (cytosol)

57. isoheptadecanoyl-lipoteichoic acid synthesis (n=24), unlinked, D-alanine substituted (rxn10319_c0)
   24 ATP + 24 D-Alanine + Isoheptadecanoyllipoteichoic acid (n=24), linked, unsubstituted → 24 PPi + 48 H+ + 24 AMP + Isoheptadecanoyllipoteichoic acid (n=24), linked, D-alanine substituted  (cytosol)

58. anteisoheptadecanoyl-lipoteichoic acid synthesis (n=24), linked, unsubstituted (rxn10293_c0), EC 2.7.8.12
   24 CDPglycerol + Diglucosyl-1,2 dianteisoheptadecanoylglycerol ⇌ 24 H+ + 24 CMP + Anteisoheptadecanoyllipoteichoic acid (n=24), linked, unsubstituted  (cytosol)

59. anteisoheptadecanoyl-lipoteichoic acid synthesis (n=24), linked, glucose substituted (rxn10302_c0), EC 2.4.1.52
   24 UDP-glucose + Anteisoheptadecanoyllipoteichoic acid (n=24), linked, unsubstituted ⇌ 24 UDP + Anteisoheptadecanoyllipoteichoic acid (n=24), linked, glucose substituted  (cytosol)

60. anteisoheptadecanoyl-lipoteichoic acid synthesis (n=24), linked, N-acetylglucosamine substituted (rxn10311_c0), EC 2.7.8.-
   24 UDP-N-acetylglucosamine + Anteisoheptadecanoyllipoteichoic acid (n=24), linked, unsubstituted ⇌ 24 UDP + Anteisoheptadecanoyllipoteichoic acid (n=24), linked, N-acetyl-D-glucosamine  (cytosol)

61. anteisoheptadecanoyl-lipoteichoic acid synthesis (n=24), unlinked, D-alanine substituted (rxn10320_c0)
   24 ATP + 24 D-Alanine + Anteisoheptadecanoyllipoteichoic acid (n=24), linked, unsubstituted → 24 PPi + 48 H+ + 24 AMP + Anteisoheptadecanoyllipoteichoic acid (n=24), linked, D-alanine substituted  (cytosol)

62. glycerol-3-phosphate acyltransferase (C18:0) (rxn08551_c0), EC 2.3.1.15
   Glycerol-3-phosphate + Octadecanoyl-ACP → ACP + 1-octadecanoyl-sn-glycerol 3-phosphate  (cytosol)

63. 1-octadecanoyl-sn-glycerol 3-phosphate O-acyltransferase (n-C18:0) (rxn08088_c0), EC 2.3.1.51
   H+ + Octadecanoyl-ACP + 1-octadecanoyl-sn-glycerol 3-phosphate → ACP + 1,2-dioctadecanoyl-sn-glycerol 3-phosphate  (cytosol)

64. CDP-diacylglycerol synthetase (n-C18:0) (rxn08311_c0), EC 2.7.7.41
   CTP + 1,2-dioctadecanoyl-sn-glycerol 3-phosphate → PPi + H+ + CDP-1,2-dioctadecanoylglycerol  (cytosol)

65. Phosphatidylglycerol synthase (n-C18:0) (rxn09113_c0), EC 2.7.8.5
   Glycerol-3-phosphate + CDP-1,2-dioctadecanoylglycerol → CMP + Phosphatidylglycerophosphate dioctadecanoyl  (cytosol)

66. phosphatidylglycerol phosphate phosphatase (n-C18:0) (rxn09106_c0), EC 3.1.3.27
   H2O + Phosphatidylglycerophosphate dioctadecanoyl → Phosphate + H+ + Phosphatidylglycerol dioctadecanoyl  (cytosol)

67. stearoyl-cardiolipin synthase (rxn10336_c0)
   2 Phosphatidylglycerol dioctadecanoyl ⇌ Glycerol + Stearoylcardiolipin (B. subtilis)  (cytosol)

68. isoheptadecanoyl-cardiolipin synthase (rxn10337_c0)
   2 Diisoheptadecanoylphosphatidylglycerol ⇌ Glycerol + Isoheptadecanoylcardiolipin (B. subtilis)  (cytosol)

69. anteisoheptadecanoyl-cardiolipin synthase (rxn10338_c0)
   2 Dianteisoheptadecanoylphosphatidylglycerol ⇌ Glycerol + Anteisoheptadecanoylcardiolipin (B. subtilis)  (cytosol)

70. 1-acylglycerol acylhydrolase (rxn00983_c0), EC 3.1.1.23, 3.1.1.79
   H2O + Glyceride ⇌ H+ + Glycerol + Carboxylic acid  (cytosol)

71. triacylglycerol acylhydrolase (rxn05990_c0), EC 3.1.1.23, 3.1.1.79
   H2O + Triglyceride ⇌ H+ + Carboxylic acid + 1,2-Diacyl-sn-glycerol  (cytosol)

72. Phosphatidylserine syntase (n-C18:0) (rxn09210_c0), EC 2.7.8.8
   L-Serine + CDP-1,2-dioctadecanoylglycerol → 2 H+ + CMP + phosphatidylserine dioctadecanoyl  (cytosol)

73. Phosphatidate phosphatase (n-C18:0) (rxn09067_c0), EC 3.1.3.4
   H2O + 1,2-dioctadecanoyl-sn-glycerol 3-phosphate → Phosphate + H+ + 1,2-Diacyl-sn-glycerol dioctadecanoyl  (cytosol)

74. stearoyl-UDP-glucosyltransferase (monoglucosyl) (rxn10282_c0)
   UDP-glucose + 1,2-Diacyl-sn-glycerol dioctadecanoyl ⇌ UDP + Monoglucosyl-1,2 distearoylglycerol  (cytosol)

75. stearoyl-UDP-glucosyltransferase (diglucosyl) (rxn10273_c0)
   UDP-glucose + Monoglucosyl-1,2 distearoylglycerol ⇌ UDP + Diglucosyl-1,2 distearoylglycerol  (cytosol)

76. isoheptadecanoyl-glycerol-3-phosphate O-acyltransferase (rxn10205_c0), EC 2.3.1.15
   Glycerol-3-phosphate + fa11coa → CoA + 1-isoheptadecanoyl-sn-glycerol 3-phosphate  (cytosol)

77. isoheptadecanoyl-1-acylglycerol-3-phosphate O-acyltransferase (rxn10214_c0), EC 2.3.1.51
   fa11coa + 1-isoheptadecanoyl-sn-glycerol 3-phosphate → H+ + CoA + 1,2-diisoheptadecanoyl-sn-glycerol 3-phosphate  (cytosol)

78. isoheptadecanoyl-phosphatidate cytidylyltransferase (rxn10220_c0), EC 2.7.7.41
   CTP + 1,2-diisoheptadecanoyl-sn-glycerol 3-phosphate ⇌ PPi + H+ + CDP-1,2-diisoheptadecanoylglycerol  (cytosol)

79. isoheptadecanoyl-CDPdiacylglycerol-serine O-phosphatidyltransferase (rxn10226_c0), EC 2.7.8.8
   L-Serine + CDP-1,2-diisoheptadecanoylglycerol → 2 H+ + CMP + Diisoheptadecanoylphosphatidylserine  (cytosol)

80. isoheptadecanoyl-CDPdiacylglycerol:sn-glycerol-3-phosphate 3-phosphatidyltransferase (rxn10259_c0), EC 2.7.8.5
   Glycerol-3-phosphate + CDP-1,2-diisoheptadecanoylglycerol ⇌ CMP + Diisoheptadecanoylphosphatidylglycerophosphate  (cytosol)

81. isoheptadecanoyl-Phosphatidylglycerophosphate phosphohydrolase (rxn10265_c0), EC 3.1.3.27
   H2O + Diisoheptadecanoylphosphatidylglycerophosphate → Phosphate + H+ + Diisoheptadecanoylphosphatidylglycerol  (cytosol)

82. isoheptadecanoyl-phosphatidic acid phosphatase (rxn10238_c0), EC 3.1.3.4
   H2O + 1,2-diisoheptadecanoyl-sn-glycerol 3-phosphate → Phosphate + H+ + 1,2-Diisoheptadecanoyl-sn-glycerol  (cytosol)

83. isoheptadecanoyl-UDP-glucosyltransferase (monoglucosyl) (rxn10283_c0)
   UDP-glucose + 1,2-Diisoheptadecanoyl-sn-glycerol ⇌ UDP + Monoglucosyl-1,2 diisoheptadecanoylglycerol  (cytosol)

84. isoheptadecanoyl-UDP-glucosyltransferase (diglucosyl) (rxn10274_c0)
   UDP-glucose + Monoglucosyl-1,2 diisoheptadecanoylglycerol ⇌ UDP + Diglucosyl-1,2 diisoheptadecanoylglycerol  (cytosol)

85. anteisoheptadecanoyl-glycerol-3-phosphate O-acyltransferase (rxn10206_c0), EC 2.3.1.15
   Glycerol-3-phosphate + fa12coa → CoA + 1-anteisoheptadecanoyl-sn-glycerol 3-phosphate  (cytosol)

86. anteisoheptadecanoyl-1-acylglycerol-3-phosphate O-acyltransferase (rxn10215_c0), EC 2.3.1.51
   fa12coa + 1-anteisoheptadecanoyl-sn-glycerol 3-phosphate → H+ + CoA + 1,2-dianteisoheptadecanoyl-sn-glycerol 3-phosphate  (cytosol)

87. anteisoheptadecanoyl-phosphatidate cytidylyltransferase (rxn10221_c0), EC 2.7.7.41
   CTP + 1,2-dianteisoheptadecanoyl-sn-glycerol 3-phosphate ⇌ PPi + H+ + CDP-1,2-dianteisoheptadecanoylglycerol  (cytosol)

88. anteisoheptadecanoyl-CDPdiacylglycerol-serine O-phosphatidyltransferase (rxn10227_c0), EC 2.7.8.8
   L-Serine + CDP-1,2-dianteisoheptadecanoylglycerol → 2 H+ + CMP + Dianteisoheptadecanoylphosphatidylserine  (cytosol)

89. anteisoheptadecanoyl-CDPdiacylglycerol:sn-glycerol-3-phosphate 3-phosphatidyltransferase (rxn10260_c0), EC 2.7.8.5
   Glycerol-3-phosphate + CDP-1,2-dianteisoheptadecanoylglycerol ⇌ CMP + Dianteisoheptadecanoylphosphatidylglycerophosphate  (cytosol)

90. anteisoheptadecanoyl-Phosphatidylglycerophosphate phosphohydrolase (rxn10266_c0), EC 3.1.3.27
   H2O + Dianteisoheptadecanoylphosphatidylglycerophosphate → Phosphate + H+ + Dianteisoheptadecanoylphosphatidylglycerol  (cytosol)

91. anteisoheptadecanoyl-phosphatidic acid phosphatase (rxn10239_c0), EC 3.1.3.4
   H2O + 1,2-dianteisoheptadecanoyl-sn-glycerol 3-phosphate → Phosphate + H+ + 1,2-Dianteisoheptadecanoyl-sn-glycerol  (cytosol)

92. anteisoheptadecanoyl-UDP-glucosyltransferase (monoglucosyl) (rxn10284_c0)
   UDP-glucose + 1,2-Dianteisoheptadecanoyl-sn-glycerol ⇌ UDP + Monoglucosyl-1,2 dianteisoheptadecanoylglycerol  (cytosol)

93. anteisoheptadecanoyl-UDP-glucosyltransferase (diglucosyl) (rxn10275_c0)
   UDP-glucose + Monoglucosyl-1,2 dianteisoheptadecanoylglycerol ⇌ UDP + Diglucosyl-1,2 dianteisoheptadecanoylglycerol  (cytosol)

94. sn-glycerol 3-phosphate:ubiquinone-8 oxidoreductase (rxn08556_c0), EC 1.1.5.3
   Glycerol-3-phosphate + Ubiquinone-8 → Glycerone-phosphate + Ubiquinol-8  (cytosol)

95. 5-deoxyribulose-1-phosphate aldolase (rxn39252_c0), EC 4.1.2.62
   5-deoxy-D-ribulose-1-phosphate-c0 ⇌ Acetaldehyde + Glycerone-phosphate  (cytosol)

96. acetaldehyde transport via diffusion (extracellular to periplasm) (rxn08032_c0)
   Acetaldehyde [cytosol] ⇌ Acetaldehyde [extracellular space]

97. D-tagatose 1,6-bisphosphate D-glyceraldehyde-3-phosphate-lyase (glycerone-phosphate-forming) (rxn00787_c0), EC 4.1.2.40
   D-Tagatose 1,6-biphosphate ⇌ Glycerone-phosphate + Glyceraldehyde3-phosphate  (cytosol)

98. Pyridoxal 5-phosphate synthase (rxn05144_c0), EC 4.3.3.6
   L-Glutamine + Glyceraldehyde3-phosphate + D-Ribulose5-phosphate → 3 H2O + Phosphate + H+ + L-Glutamate + Pyridoxal phosphate  (cytosol)

99. sn-glycerol-3-phosphate phosphohydrolase (rxn00610_c0), EC 3.1.3.21
   H2O + Glycerol-3-phosphate → Phosphate + Glycerol  (cytosol)

100. nonpolar-amino-acid-transporting ATPase (rxn05161_c0), EC 3.6.3.22
   H2O [cytosol] + ATP [cytosol] + L-Leucine [extracellular space] → Phosphate [cytosol] + H+ [cytosol] + ADP [cytosol] + L-Leucine [cytosol]
   Genes: CP102272_1_237 or CP102272_1_238 or CP102272_1_2610 or CP102272_1_2611 or CP102272_1_2879 or CP102272_1_2881 or CP102272_1_2882 or CP102272_1_315 or CP102272_1_316 or CP102272_1_527 or CP102272_1_528 or CP102272_1_5376

101. Branched chain amino acid:H+ symporter (Leucine) (rxn05243_c0)
   L-Leucine [extracellular space] + H+ [extracellular space] ⇌ H+ [cytosol] + L-Leucine [cytosol]

102. D-galactose transport via ABC system (rxn05162_c0)
   H2O [cytosol] + ATP [cytosol] + Galactose [extracellular space] → Phosphate [cytosol] + H+ [cytosol] + ADP [cytosol] + Galactose [cytosol]
   Genes: CP102272_1_1159 or CP102272_1_1215 or CP102272_1_1659 or CP102272_1_188 or CP102272_1_1935 or CP102272_1_2001 or CP102272_1_2002 or CP102272_1_2750 or CP102272_1_2752 or CP102272_1_2753 or CP102272_1_2966 or CP102272_1_3161 or CP102272_1_3306 or CP102272_1_3421 or CP102272_1_3669 or CP102272_1_3913 or CP102272_1_396 or CP102272_1_3974 or CP102272_1_4007 or CP102272_1_4149 or CP102272_1_4150 or CP102272_1_4151 or CP102272_1_4194 or CP102272_1_4427 or CP102272_1_4473 or CP102272_1_4523 or CP102272_1_4739 or CP102272_1_4895 or CP102272_1_4900 or CP102272_1_4918 or CP102272_1_5039 or CP102272_1_5125 or CP102272_1_5221 or CP102272_1_5370 or CP102272_1_5442 or CP102272_1_5491 or CP102272_1_660 or CP102272_1_8 or CP102272_1_914

103. putrescine transport via ABC system (rxn05163_c0), EC 3.6.3.31
   H2O [cytosol] + ATP [cytosol] + Putrescine [extracellular space] → Phosphate [cytosol] + H+ [cytosol] + ADP [cytosol] + Putrescine [cytosol]
   Genes: CP102272_1_1935 or CP102272_1_3047 or CP102272_1_3669 or CP102272_1_3867 or CP102272_1_3913 or CP102272_1_4427 or CP102272_1_4473 or CP102272_1_4523 or CP102272_1_4739 or CP102272_1_4900 or CP102272_1_4918 or CP102272_1_5247 or CP102272_1_5250 or CP102272_1_5442 or CP102272_1_5491 or CP102272_1_654 or CP102272_1_8 or CP102272_1_914

104. carboxyspermidine:NADP+ oxidoreductase (rxn15947_c0), EC 1.5.1.-, 1.5.1.43
   H+ + NADPH + Putrescine + L-Aspartate4-semialdehyde ⇌ H2O + NADP + (2S)-2-amino-5-[(3-aminopropyl)amino]pentanoate  (cytosol)

105. carboxyspermidine carboxy-lyase (spermidine-forming) (rxn15949_c0), EC 4.1.1.-, 4.1.1.96
   H+ + (2S)-2-amino-5-[(3-aminopropyl)amino]pentanoate → CO2 + Spermidine  (cytosol)

106. ATP phosphohydrolase (polar-amino-acid-importing) (rxn05164_c0), EC 3.6.3.21
   H2O [cytosol] + ATP [cytosol] + L-Histidine [extracellular space] → Phosphate [cytosol] + H+ [cytosol] + ADP [cytosol] + L-Histidine [cytosol]
   Genes: CP102272_1_2312

107. HISt2 (rxn05299_c0)
   L-Histidine [extracellular space] + H+ [extracellular space] ⇌ H+ [cytosol] + L-Histidine [cytosol]

108. nonpolar-amino-acid-transporting ATPase (rxn05165_c0), EC 3.6.3.22
   H2O [cytosol] + ATP [cytosol] + L-Proline [extracellular space] → Phosphate [cytosol] + H+ [cytosol] + ADP [cytosol] + L-Proline [cytosol]

109. Na+/Proline-L symporter (rxn05221_c0)
   L-Proline [extracellular space] + Na+ [extracellular space] ⇌ L-Proline [cytosol] + Na+ [cytosol]
   Genes: CP102272_1_539

110. L-proline transport in via proton symport (rxn05638_c0)
   L-Proline [extracellular space] + H+ [extracellular space] ⇌ H+ [cytosol] + L-Proline [cytosol]
   Genes: CP102272_1_539

111. transport of l-proline [extraorganism-cytosol](secondary symport) (rxn12451_c0)
   H+ [extracellular space] + L-Proline [periplasm] ⇌ H+ [cytosol] + L-Proline [cytosol]
   Genes: CP102272_1_539

112. Proline dehydrogenase (rxn09188_c0), EC 2.6.1.92, 2.6.1.87
   FAD + L-Proline → 1-Pyrroline-5-carboxylate + FADH2  (cytosol)

113. D-xylose transport via ABC system (rxn05167_c0)
   H2O [cytosol] + ATP [cytosol] + Xylose [extracellular space] → Phosphate [cytosol] + H+ [cytosol] + ADP [cytosol] + Xylose [cytosol]
   Genes: CP102272_1_1159 or CP102272_1_1215 or CP102272_1_1659 or CP102272_1_188 or CP102272_1_1935 or CP102272_1_2001 or CP102272_1_2752 or CP102272_1_2857 or CP102272_1_2966 or CP102272_1_3161 or CP102272_1_3306 or CP102272_1_3421 or CP102272_1_3669 or CP102272_1_396 or CP102272_1_3974 or CP102272_1_4007 or CP102272_1_4150 or CP102272_1_4194 or CP102272_1_4427 or CP102272_1_4473 or CP102272_1_4739 or CP102272_1_4895 or CP102272_1_5039 or CP102272_1_5125 or CP102272_1_5221 or CP102272_1_5370 or CP102272_1_5442 or CP102272_1_5491 or CP102272_1_660

114. D-xylose transport in via proton symport (rxn05671_c0)
   Xylose [extracellular space] + H+ [extracellular space] ⇌ H+ [cytosol] + Xylose [cytosol]
   Genes: CP102272_1_1042 or CP102272_1_1059

115. nonpolar-amino-acid-transporting ATPase (rxn05168_c0), EC 3.6.3.22
   H2O [cytosol] + ATP [cytosol] + L-Valine [extracellular space] → Phosphate [cytosol] + H+ [cytosol] + ADP [cytosol] + L-Valine [cytosol]
   Genes: CP102272_1_1416 or CP102272_1_2879 or CP102272_1_2987 or CP102272_1_4314 or CP102272_1_5150 or CP102272_1_577

116. L-valine transport in via sodium symport (rxn05242_c0)
   L-Valine [extracellular space] + Na+ [extracellular space] ⇌ L-Valine [cytosol] + Na+ [cytosol]
   Genes: CP102272_1_974

117. L-valine transport in via proton symport (rxn05669_c0)
   L-Valine [extracellular space] + H+ [extracellular space] ⇌ H+ [cytosol] + L-Valine [cytosol]
   Genes: CP102272_1_974

118. ATP phosphohydrolase (polar-amino-acid-importing) (rxn05169_c0), EC 3.6.3.21
   H2O [cytosol] + ATP [cytosol] + L-Threonine [extracellular space] → Phosphate [cytosol] + H+ [cytosol] + ADP [cytosol] + L-Threonine [cytosol]
   Genes: CP102272_1_1416 or CP102272_1_2879 or CP102272_1_2987 or CP102272_1_4314 or CP102272_1_5150 or CP102272_1_577

119. THRt2 (rxn05300_c0)
   L-Threonine [extracellular space] + H+ [extracellular space] ⇌ H+ [cytosol] + L-Threonine [cytosol]

120. nitrate-transporting ATPase (rxn05171_c0), EC 3.6.3.26, 7.3.2.e
   H2O [cytosol] + ATP [cytosol] + Nitrate [extracellular space] → Phosphate [cytosol] + H+ [cytosol] + ADP [cytosol] + Nitrate [cytosol]
   Genes: CP102272_1_2655 or CP102272_1_3314 or CP102272_1_5054

121. ATP phosphohydrolase (taurine-importing) (rxn05172_c0), EC 3.6.3.36, 3.A.1.17.-
   H2O [cytosol] + ATP [cytosol] + Taurine [extracellular space] → Phosphate [cytosol] + H+ [cytosol] + ADP [cytosol] + Taurine [cytosol]

122. Taurine transport via proton symport (rxn12554_c0)
   Taurine [extracellular space] + H+ [extracellular space] ⇌ H+ [cytosol] + Taurine [cytosol]
   Genes: CP102272_1_1206 or CP102272_1_358 or CP102272_1_5110 or CP102272_1_5185 or CP102272_1_5189 or CP102272_1_997

123. L-arabinose transport via ABC system (rxn05173_c0)
   H2O [cytosol] + ATP [cytosol] + L-Arabinose [extracellular space] → Phosphate [cytosol] + H+ [cytosol] + ADP [cytosol] + L-Arabinose [cytosol]
   Genes: CP102272_1_1159 or CP102272_1_1215 or CP102272_1_1659 or CP102272_1_188 or CP102272_1_1935 or CP102272_1_2001 or CP102272_1_2752 or CP102272_1_2853 or CP102272_1_2857 or CP102272_1_2966 or CP102272_1_3306 or CP102272_1_3421 or CP102272_1_3669 or CP102272_1_3867 or CP102272_1_3913 or CP102272_1_396 or CP102272_1_3974 or CP102272_1_4007 or CP102272_1_4149 or CP102272_1_4150 or CP102272_1_4151 or CP102272_1_4194 or CP102272_1_4427 or CP102272_1_4473 or CP102272_1_4523 or CP102272_1_4525 or CP102272_1_4739 or CP102272_1_4895 or CP102272_1_4900 or CP102272_1_5039 or CP102272_1_5125 or CP102272_1_5221 or CP102272_1_5370 or CP102272_1_5442 or CP102272_1_5491 or CP102272_1_660 or CP102272_1_8 or CP102272_1_914

124. spermidine transport via ABC system (rxn05175_c0), EC 3.6.3.31
   H2O [cytosol] + ATP [cytosol] + Spermidine [extracellular space] → Phosphate [cytosol] + H+ [cytosol] + ADP [cytosol] + Spermidine [cytosol]
   Genes: CP102272_1_1935 or CP102272_1_3047 or CP102272_1_3669 or CP102272_1_3867 or CP102272_1_3913 or CP102272_1_4427 or CP102272_1_4473 or CP102272_1_4523 or CP102272_1_4739 or CP102272_1_4900 or CP102272_1_4918 or CP102272_1_5247 or CP102272_1_5250 or CP102272_1_5442 or CP102272_1_5491 or CP102272_1_654 or CP102272_1_8 or CP102272_1_914

125. thiosulfate transport via ABC system (rxn05176_c0), EC 3.6.3.25, 7.3.2.d
   H2O [cytosol] + ATP [cytosol] + H2S2O3 [extracellular space] → Phosphate [cytosol] + H+ [cytosol] + ADP [cytosol] + H2S2O3 [cytosol]

126. thiamine transport via ABC system (rxn05177_c0), EC 7.6.2.p
   H2O [cytosol] + ATP [cytosol] + Thiamin [extracellular space] → Phosphate [cytosol] + H+ [cytosol] + ADP [cytosol] + Thiamin [cytosol]
   Genes: CP102272_1_3014

127. ATP:thiamine diphosphotransferase (rxn00440_c0), EC 2.7.6.2
   ATP + Thiamin → H+ + TPP + AMP  (cytosol)